Coronavirus disease - COVID-19 - Canis lupus dingo (dingo)
KEGG pathway clud05171
Organism: Canis lupus dingo (dingo) (Eukaryotes > Animals > Mammals > Carnivora)
The steps and any description are KEGG's general ones. This genome's genes are matched to them by orthology.
Class: Human Diseases > Infectious disease: viral

Coronavirus disease of 2019 (COVID-19) is a highly contagious respiratory infection that is caused by the severe acute respiratory syndrome coronavirus 2 (SARS-CoV-2). SARS-CoV-2 infects alveolar epithelial cells [mainly alveolar epithelial type 2 (AEC2) cells] through the angiotensin-converting enzyme 2 (ACE2) receptor. Upon the occupancy of ACE2 by SARS-CoV-2, the increased serum level of free Angiotensin II (Ang II) due to a reduction of ACE2-mediated degradation promotes activation of the NF-kappa B pathway via Ang II type 1 receptor (AT1R), followed by  interleukin-6 (IL-6) production. SARS-CoV-2 also activates the innate immune system; macrophage stimulation triggers the overproduction of pro-inflammatory cytokines, including IL-6, and the "cytokine storm", which results in systemic inflammatory response syndrome and multiple organ failure. The combined effects of complement activation, dysregulated neutrophilia, endothelial injury, and hypercoagulability appear to be intertwined to drive the severe features of COVID-19.

Interactions and regulation (reference wiring, genes placed by orthology)
  Key: -> activation, -| inhibition, => induced expression, =| repressed expression, --- binding, -+- dissociation, ..> indirect effect, -/- lost interaction, ... state change.
  Angiotensin II -> AGTR1
  ACE2 -/- Angiotensin (1-7)
  Angiotensin (1-7) -/- MAS1
  CYBB -> Superoxide/Hydrogen peroxide
  Superoxide/Hydrogen peroxide -> NFKB1/RELA
  NFKB1/RELA => TNF; IL6; IL1B; IL12A/IL12B; 112671545 [MMP3]; MMP1; 112655406 [CCL2]; CXCL8
  TNF -> TNFRSF1A
  TNFRSF1A -> NFKBIA/NFKBIB (indirect effect)
  HBEGF -> 112661500 [EGFR]
  ADAM17 -> TNF; HBEGF; IL6R
  RNA -/- the complex of RPS3 group (RPS3, RPS3A, RPS4X, RPS5, RPS6, RPS7, RPS8, RPS9, RPS10, RPS12, RPS13, RPS14, RPS15, RPS15A, RPS16, RPS18, RPS20, RPS23, RPS24, RPS27A, RPS28, FAU, 112660269 [RP-S3Ae], 112661173 [RP-S3Ae], 112664291 [RP-S5e], 112645871 [RP-S6e], 112647577 [RP-S6e], 112654846 [RP-S6e], 112666468 [RP-S6e], 112677796 [RP-S6e], 118351175 [RP-S6e], 118354148 [RP-S6e], 112640826 [RP-S7e], 112652998 [RP-S10e], 112649898 [RP-S11e], 112651290 [RP-S11e], 112657537 [RP-S13e], 112670031 [RP-S14e], 112641188 [RP-S15Ae], 112649775 [RP-S15Ae], 112656558 [RP-S15Ae], 112660903 [RP-S15Ae], 112666953 [RP-S15Ae], 112658701 [RP-S17e], 112673164 [RP-S19e], 112675764 [RP-S20e], 112678826 [RP-S20e], 112646178 [RP-S23e], 112652737 [RP-S24e], 112658008 [RP-S24e], 112676814 [RP-S24e], 118355232 [RP-S24e], 112649234 [RP-S27Ae], 112670842 [RP-S27Ae], 112666924 [RP-S30e], 112642854 [RP-SAe], 112658059 [RP-SAe]) + RPL3L group (RPL3L, RPL5, RPL8, RPL11, RPL13, RPL13A, RPL14, RPL15, RPL18, RPL18A, RPL22L1, RPL22, RPL23, RPL23A, RPL24, RSL24D1, RPL26L1, RPL28, RPL30, RPL31, RPL35, RPL35A, RPL36, RPL37, RPL38, UBA52, RPL36A, RPLP1, RPLP2, 112658524 [RP-L3e], 125753878 [RP-L4e], 112667494 [RP-L7e], 112644284 [RP-L7Ae], 112651635 [RP-L7Ae], 112648130 [RP-L10Ae], 112650535 [RP-L10Ae], 112662516 [RP-L11e], 112659779 [RP-L13e], 112653245 [RP-L18e], 112665737 [RP-L18Ae], 112641918 [RP-L19e], 112648017 [RP-L21e], 112656592 [RP-L21e], 112661317 [RP-L21e], 112641953 [RP-L22e], 112659907 [RP-L22e], 112648089 [RP-L23e], 112672112 [RP-L26e], 112669998 [RP-L27e], 112672630 [RP-L27Ae], 112663869 [RP-L28e], 125755668 [RP-L29e], 112646307 [RP-L31e], 112647557 [RP-L31e], 112652427 [RP-L31e], 112661357 [RP-L31e], 118353746 [RP-L31e], 118354883 [RP-L31e], 112649277 [RP-L32e], 112660209 [RP-L32e], 112664717 [RP-L32e], 112667234 [RP-L32e], 112674452 [RP-L32e], 112641022 [RP-L34e], 112671939 [RP-L34e], 112649367 [RP-L37e], 112650901 [RP-L37e], 112676082 [RP-L37e], 125752235 [RP-L37e], 112647570 [RP-L37Ae], 112674837 [RP-L37Ae], 112675098 [RP-L37Ae], 112661214 [RP-L38e], 112646380 [RP-L39e], 112657505 [RP-L39e], 112670705 [RP-L39e], 112673393 [RP-L39e], 112652755 [RP-L40e], 112666001 [RP-L44e], 112657967 [RP-LP0], 112656063 [RP-LP2])
  IL6 -> IL6R
  IL6R -> IL6ST
  IL6ST -> JAK1
  JAK1 -> STAT3
  STAT3 -> NFKB1/RELA
  IL6 -> the complex of IL6R + IL6ST
  the complex of IL6R + IL6ST -> JAK1
  SYK -> PIK3CD group (PIK3CD, PIK3CB, PIK3CA, PIK3R3, PIK3R1, PIK3R2); PLCG1/PLCG2
  PLCG1/PLCG2 -> Diacylglycerol
  Diacylglycerol -> PRKCA/PRKCB/PRKCG
  TLR2/TLR4 -> MYD88
  MYD88 -> IRAK1/IRAK4
  IRAK1/IRAK4 -> TRAF6
  TRAF6 -> the complex of MAP3K7 + TAB2
  TLR7/TLR8 -> IRAK1/IRAK4
  TLR3 -> TRAF3
  TRAF3 -> the complex of IKBKE + TBK1
  the complex of IKBKE + TBK1 -> IRF3 (phosphorylation)
  IRF3 => 112650216 [IFNA] group (112650216 [IFNA], 112650218 [IFNA], 112650347 [IFNA], 112650391 [IFNA], 112650394 [IFNA], 112650424 [IFNA], 112650509 [IFNA], 112662614 [IFNA], 112662615 [IFNA], 112662616 [IFNA], 118350179 [IFNA], 118350181 [IFNA], 118350183 [IFNA], 118350222 [IFNA], 118350223 [IFNA], 118350228 [IFNA], 125756056 [IFNA], 125756057 [IFNA]); IFNB1
  MAP3K7 -> MAPK10/MAPK9/MAPK8 (indirect effect)
  MAP3K7 -> CHUK/IKBKB/IKBKG (phosphorylation)
  MAPK10/MAPK9/MAPK8 -> JUN/FOS (phosphorylation)
  CHUK/IKBKB/IKBKG phosphorylates NFKBIB/NFKBIA
  NFKB1/RELA => NLRP3
  ISG15 --- IFIH1
  IFIH1 -> MAVS
  MAVS -> TRAF3
  RIGI -> MAVS
  ISG15 --- IRF3
  CGAS -> Cyclic GMP-AMP
  Cyclic GMP-AMP -> STING1
  STING1 --- TBK1
  TBK1 -> IRF3
  IFNAR1/IFNAR2 --- JAK1/TYK2
  JAK1/TYK2 -> STAT1; STAT2 (phosphorylation)
  STAT2 --- IRF9
  IRF9 => ADAR; OAS1/OAS3/OAS2; MX2/MX1; EIF2AK2
  STAT1 --- IRF9
  125755517 [IGH] --- C1QA group (C1QA, C1QB, C1QC, C1R, C1S)
  C1QA group -> C2; 112641333 [C4]
  CFB -> C3
  C3 -> C3AR1
  C5 -> C5 group (C5, C6, C7, C8A, C8B, C8G, C9); C5AR1
  C5AR1 -> SELP; VWF (indirect effect)
  C6 group (C6, C7, C8A, C8B, C8G, C9) -> C5 group
  MBL2 -> MASP1/MASP2
  MASP1/MASP2 -> MASP1; F2
  MASP1 -> CFD
  CFD -> C3
  F2 -> F13A1/F13B

Genes
  PIK3CD (112646871): phosphatidylinositol 4,5-bisphosphate 3-kinase catalytic subunit delta isoform isoform X5 [K00922; EC 2.7.1.153]
  PIK3CB (112661215): phosphatidylinositol 4,5-bisphosphate 3-kinase catalytic subunit beta isoform [K00922; EC 2.7.1.153]
  PIK3CA (112662621): phosphatidylinositol 4,5-bisphosphate 3-kinase catalytic subunit alpha isoform [K00922; EC 2.7.1.153]
  PLCG1 (112673956): 1-phosphatidylinositol 4,5-bisphosphate phosphodiesterase gamma-1 isoform X3 [K01116; EC 3.1.4.11]
  112652939: angiotensin-converting enzyme isoform X1 [K01283; EC 3.4.15.1]
  112653001: angiotensin-converting enzyme-like protein Ace3 isoform X1 [K01283; EC 3.4.15.1]
  F2 (112663307): prothrombin [K01313; EC 3.4.21.5]
  C1R (112675377): complement C1r subcomponent isoform X2 [K01330; EC 3.4.21.41]
  C1S (112675376): complement C1s subcomponent [K01331; EC 3.4.21.42]
  C2 (112641335): complement C2 isoform X1 [K01332; EC 3.4.21.43]
  CFD (112666161): complement factor D [K01334; EC 3.4.21.46]
  CFB (112641336): complement factor B [K01335; EC 3.4.21.47]
  MMP1 (112671438): interstitial collagenase [K01388; EC 3.4.24.7]
  112671545: stromelysin-1 [K01394; EC 3.4.24.17]
  NFKB1 (112644595): nuclear factor NF-kappa-B p105 subunit isoform X3 [K02580]
  NFKBIB (112645503): NF-kappa-B inhibitor beta isoform X1 [K02581]
  PIK3R3 (112642563): phosphatidylinositol 3-kinase regulatory subunit gamma isoform X1 [K02649]
  PIK3R1 (112660199): phosphatidylinositol 3-kinase regulatory subunit alpha isoform X1 [K02649]
  PIK3R2 (112666735): phosphatidylinositol 3-kinase regulatory subunit beta [K02649]
  PRKCA (112652873): protein kinase C alpha type isoform X1 [K02677; EC 2.7.11.13]
  112648130: 60S ribosomal protein L10a-like [K02865]
  112650535: 60S ribosomal protein L10a [K02865]
  RPL11 (112660112): large subunit ribosomal protein L11e [K02868]
  112662516: large subunit ribosomal protein L11e [K02868]
  RPL13A (112645148): large subunit ribosomal protein L13Ae [K02872]
  RPL13 (112646838): large subunit ribosomal protein L13e [K02873]
  112659779: large subunit ribosomal protein L13e [K02873]
  RPL14 (112668720): large subunit ribosomal protein L14e [K02875]
  RPL15 (112668622): large subunit ribosomal protein L15e [K02877]
  112665737: large subunit ribosomal protein L18Ae [K02882]
  RPL18A (112666728): large subunit ribosomal protein L18Ae [K02882]
  RPL18 (112645200): large subunit ribosomal protein L18e [K02883]
  112653245: large subunit ribosomal protein L18e [K02883]
  112641918: LOW QUALITY PROTEIN: 60S ribosomal protein L19-like [K02885]
  112648017: 60S ribosomal protein L21-like [K02889]
  112656592: 60S ribosomal protein L21 [K02889]
  112661317: 60S ribosomal protein L21-like [K02889]
  112641953: large subunit ribosomal protein L22e [K02891]
  RPL22L1 (112645956): large subunit ribosomal protein L22e [K02891]
  RPL22 (112646934): large subunit ribosomal protein L22e [K02891]
  112659907: large subunit ribosomal protein L22e [K02891]
  RPL23A (112677658): 60S ribosomal protein L23a [K02893]
  112648089: large subunit ribosomal protein L23e [K02894]
  RPL23 (112655552): large subunit ribosomal protein L23e [K02894]
  RPL24 (112640067): large subunit ribosomal protein L24e [K02896]
  RSL24D1 (112675899): large subunit ribosomal protein L24e [K02896]
  RPL26L1 (112651520): LOW QUALITY PROTEIN: 60S ribosomal protein L26-like 1 [K02898]
  112672112: 60S ribosomal protein L26 [K02898]
  112672630: 60S ribosomal protein L27a-like [K02900]
  112669998: 60S ribosomal protein L27-like [K02901]
  RPL28 (112644989): large subunit ribosomal protein L28e [K02903]
  112663869: large subunit ribosomal protein L28e [K02903]
  125755668: 60S ribosomal protein L29-like [K02905]
  RPL30 (112662063): 60S ribosomal protein L30 isoform X1 [K02908]
  112646307: 60S ribosomal protein L31-like [K02910]
  112647557: 60S ribosomal protein L31-like [K02910]
  112652427: 60S ribosomal protein L31-like [K02910]
  112661357: 60S ribosomal protein L31-like [K02910]
  RPL31 (112670212): 60S ribosomal protein L31 [K02910]
  118353746: 60S ribosomal protein L31-like [K02910]
  118354883: 60S ribosomal protein L31-like [K02910]
  112649277: 60S ribosomal protein L32-like [K02912]
  112660209: 60S ribosomal protein L32-like [K02912]
  112664717: 60S ribosomal protein L32-like [K02912]
  112667234: 60S ribosomal protein L32-like [K02912]
  112674452: 60S ribosomal protein L32-like [K02912]
  112641022: 60S ribosomal protein L34-like [K02915]
  112671939: 60S ribosomal protein L34-like [K02915]
  RPL35A (112676830): 60S ribosomal protein L35a isoform X1 [K02917]
  RPL35 (112677194): large subunit ribosomal protein L35e [K02918]
  RPL36 (112666342): large subunit ribosomal protein L36e [K02920]
  112647570: 60S ribosomal protein L37a-like [K02921]
  112674837: 60S ribosomal protein L37a-like [K02921]
  112675098: 60S ribosomal protein L37a-like [K02921]
  112649367: 60S ribosomal protein L37-like [K02922]
  112650901: 60S ribosomal protein L37 [K02922]
  RPL37 (112652683): 60S ribosomal protein L37 [K02922]
  112676082: 60S ribosomal protein L37-like [K02922]
  125752235: 60S ribosomal protein L37 [K02922]
  112661214: large subunit ribosomal protein L38e [K02923]
  RPL38 (112672749): large subunit ribosomal protein L38e [K02923]
  112646380: 60S ribosomal protein L39-like [K02924]
  112657505: 60S ribosomal protein L39 [K02924]
  112670705: 60S ribosomal protein L39-like [K02924]
  112673393: 60S ribosomal protein L39-like [K02924]
  RPL3L (112640559): large subunit ribosomal protein L3e [K02925]
  112658524: large subunit ribosomal protein L3e [K02925]
  112652755: ubiquitin-60S ribosomal protein L40-like [K02927]
  UBA52 (112666759): ubiquitin-60S ribosomal protein L40 isoform X2 [K02927]
  RPL36A (112649416): 60S ribosomal protein L36a isoform X2 [K02929]
  112666001: 60S ribosomal protein L36a-like [K02929]
  125753878: 60S ribosomal protein L4-like [K02930]
  RPL5 (112640865): large subunit ribosomal protein L5e [K02932]
  112644284: LOW QUALITY PROTEIN: 60S ribosomal protein L7a-like [K02936]
  112651635: LOW QUALITY PROTEIN: 60S ribosomal protein L7a-like [K02936]
  112667494: 60S ribosomal protein L7-like [K02937]
  RPL8 (112662213): large subunit ribosomal protein L8e [K02938]
  112657967: 60S acidic ribosomal protein P0 [K02941]
  RPLP1 (112675677): 60S acidic ribosomal protein P1 isoform X1 [K02942]
  112656063: large subunit ribosomal protein LP2 [K02943]
  RPLP2 (112663255): large subunit ribosomal protein LP2 [K02943]
  RPS10 (112641443): small subunit ribosomal protein S10e [K02947]
  112652998: small subunit ribosomal protein S10e [K02947]
  112649898: 40S ribosomal protein S11-like [K02949]
  112651290: 40S ribosomal protein S11-like [K02949]
  RPS12 (112644138): small subunit ribosomal protein S12e [K02951]
  112657537: small subunit ribosomal protein S13e [K02953]
  RPS13 (112667692): small subunit ribosomal protein S13e [K02953]
  RPS14 (112651475): small subunit ribosomal protein S14e [K02955]
  112670031: small subunit ribosomal protein S14e [K02955]
  RPS15A (112640321): 40S ribosomal protein S15a [K02957]
  112641188: 40S ribosomal protein S15a-like [K02957]
  112649775: 40S ribosomal protein S15a-like [K02957]
  112656558: 40S ribosomal protein S15a-like [K02957]
  112660903: 40S ribosomal protein S15a-like [K02957]
  112666953: 40S ribosomal protein S15a-like [K02957]
  RPS15 (112666188): small subunit ribosomal protein S15e [K02958]
  RPS16 (112645482): small subunit ribosomal protein S16e [K02960]
  112658701: LOW QUALITY PROTEIN: 40S ribosomal protein S17-like [K02962]
  RPS18 (112641405): small subunit ribosomal protein S18e [K02964]
  112673164: 40S ribosomal protein S19-like [K02966]
  112675764: 40S ribosomal protein S20-like [K02969]
  RPS20 (112678470): 40S ribosomal protein S20 [K02969]
  112678826: 40S ribosomal protein S20-like [K02969]
  112646178: small subunit ribosomal protein S23e [K02973]
  RPS23 (112653930): small subunit ribosomal protein S23e [K02973]
  RPS24 (112651386): 40S ribosomal protein S24 isoform X6 [K02974]
  112652737: 40S ribosomal protein S24-like [K02974]
  112658008: 40S ribosomal protein S24-like [K02974]
  112676814: 40S ribosomal protein S24-like [K02974]
  118355232: 40S ribosomal protein S24-like [K02974]
  112649234: ubiquitin-40S ribosomal protein S27a-like [K02977]
  112670842: ubiquitin-40S ribosomal protein S27a-like [K02977]
  RPS27A (112672414): ubiquitin-40S ribosomal protein S27a isoform X1 [K02977]
  RPS28 (112666408): small subunit ribosomal protein S28e [K02979]
  FAU (112659252): FAU ubiquitin-like and ribosomal protein S30 isoform X3 [K02983]
  112666924: FAU ubiquitin-like and ribosomal protein S30 [K02983]
  RPS3A (112654577): 40S ribosomal protein S3a [K02984]
  112660269: 40S ribosomal protein S3a-like [K02984]
  112661173: 40S ribosomal protein S3a-like [K02984]
  RPS3 (112642167): small subunit ribosomal protein S3e [K02985]
  RPS4X (112671843): 40S ribosomal protein S4, X isoform isoform X1 [K02987]
  RPS5 (112643359): small subunit ribosomal protein S5e [K02989]
  112664291: small subunit ribosomal protein S5e [K02989]
  112645871: small subunit ribosomal protein S6e [K02991]
  112647577: small subunit ribosomal protein S6e [K02991]
  RPS6 (112650443): 40S ribosomal protein S6 isoform X1 [K02991]
  112654846: small subunit ribosomal protein S6e [K02991]
  112666468: small subunit ribosomal protein S6e [K02991]
  112677796: small subunit ribosomal protein S6e [K02991]
  118351175: small subunit ribosomal protein S6e [K02991]
  118354148: small subunit ribosomal protein S6e [K02991]
  112640826: small subunit ribosomal protein S7e [K02993]
  RPS7 (118351197): small subunit ribosomal protein S7e [K02993]
  RPS8 (112642599): small subunit ribosomal protein S8e [K02995]
  RPS9 (112645028): small subunit ribosomal protein S9e [K02997]
  112642854: 40S ribosomal protein SA-like [K02998]
  112658059: 40S ribosomal protein SA [K02998]
  TNF (112641287): tumor necrosis factor [K03156]
  TNFRSF1A (112669080): tumor necrosis factor receptor superfamily member 1A isoform X2 [K03158]
  TRAF3 (112656934): TNF receptor-associated factor 3 isoform X1 [K03174]
  TRAF6 (112663495): TNF receptor-associated factor 6 [K03175; EC 2.3.2.27]
  VWF (112669074): LOW QUALITY PROTEIN: von Willebrand factor [K03900]
  FGA (112654598): fibrinogen alpha chain [K03903]
  FGB (112654635): fibrinogen beta chain [K03904]
  FGG (112654626): fibrinogen gamma chain [K03905]
  F13B (112648295): coagulation factor XIII B polypeptide [K03906]
  F13A1 (112658834): coagulation factor XIII A chain [K03917; EC 2.3.2.13]
  C1QA (112660138): complement C1q subcomponent subunit A [K03986]
  C1QB (112660280): complement C1q subcomponent subunit B [K03987]
  C1QC (112660137): complement C1q subcomponent subunit C [K03988]
  112641333: complement C4-A-like isoform X2 [K03989]
  C3 (112666383): complement C3 [K03990]
  MBL2 (112651743): mannose-binding lectin [K03991]
  MASP1 (112662696): mannan-binding lectin serine protease 1 [K03992; EC 3.4.21.-]
  MASP2 (112678098): mannan-binding lectin serine protease 2 isoform X1 [K03993; EC 3.4.21.104]
  C5 (112649922): complement C5 isoform X1 [K03994]
  C6 (112652833): complement component 6 [K03995]
  C7 (112652640): complement component 7 [K03996]
  C8A (112647098): complement component C8 alpha chain isoform X1 [K03997]
  C8B (112647100): complement component C8 beta chain [K03998]
  C8G (112677467): complement component C8 gamma chain isoform X1 [K03999]
  C9 (112652759): complement component C9 [K04000]
  C3AR1 (112675393): C3a anaphylatoxin chemotactic receptor [K04009]
  C5AR1 (112645243): C5a anaphylatoxin chemotactic receptor 1 isoform X2 [K04010]
  AGTR1 (112661078): angiotensin II receptor type 1 [K04166]
  MAS1 (112644391): proto-oncogene Mas [K04303]
  112661500: epidermal growth factor receptor isoform X1 [K04361; EC 2.7.10.1]
  MAPK3 (112640050): mitogen-activated protein kinase 3 isoform X1 [K04371; EC 2.7.11.24]
  112669083: mitogen-activated protein kinase 3-like [K04371; EC 2.7.11.24]
  MAPK1 (112677029): mitogen-activated protein kinase 1 [K04371; EC 2.7.11.24]
  FOS (112657374): protein c-Fos [K04379]
  TAB2 (112644286): TGF-beta-activated kinase 1 and MAP3K7-binding protein 2 isoform X2 [K04404]
  MAP3K7 (112658720): mitogen-activated protein kinase kinase kinase 7 isoform X1 [K04427; EC 2.7.11.25]
  MAPK10 (112645941): mitogen-activated protein kinase 10 isoform X1 [K04440; EC 2.7.11.24]
  MAPK9 (112659577): mitogen-activated protein kinase 9 isoform X1 [K04440; EC 2.7.11.24]
  MAPK8 (112671968): mitogen-activated protein kinase 8 isoform X3 [K04440; EC 2.7.11.24]
  MAPK14 (112641479): mitogen-activated protein kinase 14 isoform X1 [K04441; EC 2.7.11.24]
  MAPK13 (112641481): mitogen-activated protein kinase 13 [K04441; EC 2.7.11.24]
  MAPK11 (112665560): mitogen-activated protein kinase 11 isoform X3 [K04441; EC 2.7.11.24]
  MAPK12 (112665622): mitogen-activated protein kinase 12 isoform X2 [K04441; EC 2.7.11.24]
  JUN (112647115): transcription factor Jun [K04448]
  CHUK (112672189): inhibitor of nuclear factor kappa-B kinase subunit alpha isoform X1 [K04467; EC 2.7.11.10]
  IL1B (112664386): interleukin-1 beta [K04519]
  STAT3 (112654961): signal transducer and activator of transcription 3 isoform X1 [K04692]
  IRF9 (112657153): LOW QUALITY PROTEIN: interferon regulatory factor 9 [K04693]
  MYD88 (112668882): myeloid differentiation primary response protein MyD88 [K04729]
  IRAK1 (112668372): LOW QUALITY PROTEIN: interleukin-1 receptor-associated kinase 1 [K04730; EC 2.7.11.1]
  IRAK4 (112678201): interleukin-1 receptor-associated kinase 4 isoform X1 [K04733; EC 2.7.11.1]
  NFKBIA (112657364): NF-kappa-B inhibitor alpha [K04734]
  RELA (112659193): transcription factor p65 isoform X1 [K04735]
  IL6R (112647724): interleukin-6 receptor subunit alpha isoform X1 [K05055]
  IL6ST (112660681): LOW QUALITY PROTEIN: interleukin-6 receptor subunit beta [K05060]
  IFNAR1 (112661621): interferon alpha/beta receptor 1 isoform X1 [K05130]
  IFNAR2 (112661687): interferon alpha/beta receptor 2 isoform X1 [K05131]
  TLR3 (112675199): toll-like receptor 3 [K05401]
  TLR7 (112652898): toll-like receptor 7 isoform X1 [K05404]
  IL6 (112670562): interleukin-6 [K05405]
  IL12A (112645861): interleukin-12 subunit alpha isoform X1 [K05406]
  TBK1 (112677914): serine/threonine-protein kinase TBK1 isoform X2 [K05410; EC 2.7.11.10]
  IRF3 (112645138): interferon regulatory factor 3 isoform X1 [K05411]
  112650216: interferon alpha [K05414]
  112650218: interferon alpha [K05414]
  112650347: interferon alpha [K05414]
  112650391: interferon alpha [K05414]
  112650394: interferon alpha [K05414]
  112650424: interferon alpha [K05414]
  112650509: interferon alpha [K05414]
  112662614: interferon alpha [K05414]
  112662615: interferon alpha [K05414]
  112662616: interferon alpha [K05414]
  118350179: interferon alpha [K05414]
  118350181: interferon alpha [K05414]
  118350183: interferon alpha [K05414]
  118350222: interferon alpha [K05414]
  118350223: interferon alpha [K05414]
  118350228: interferon alpha [K05414]
  125756056: interferon alpha [K05414]
  125756057: interferon alpha [K05414]
  IFNB1 (112650215): interferon beta [K05415]
  CSF3 (112655620): granulocyte colony-stimulating factor [K05423]
  IL12B (112651834): interleukin-12 subunit beta [K05425]
  CSF2 (112650098): granulocyte-macrophage colony-stimulating factor [K05427]
  IL2 (112642744): interleukin-2 [K05429]
  SYK (112644845): tyrosine-protein kinase SYK isoform X3 [K05855; EC 2.7.10.2]
  PLCG2 (112646723): 1-phosphatidylinositol 4,5-bisphosphate phosphodiesterase gamma-2 [K05859; EC 3.1.4.11]
  ADAM17 (112664856): disintegrin and metalloproteinase domain-containing protein 17 isoform X2 [K06059; EC 3.4.24.86]
  SELP (112648662): P-selectin isoform X1 [K06496]
  NRP1 (112679015): neuropilin 1 [K06724]
  125755517: immunoglobulin gamma-1 heavy chain-like [K06856]
  IKBKB (112656000): inhibitor of nuclear factor kappa-B kinase subunit beta isoform X2 [K07209; EC 2.7.11.10]
  IKBKG (112668352): NF-kappa-B essential modulator isoform X6 [K07210]
  IKBKE (112643194): inhibitor of nuclear factor kappa-B kinase subunit epsilon isoform X3 [K07211; EC 2.7.11.10]
  HBEGF (112658975): proheparin-binding EGF-like growth factor isoform X1 [K08523]
  TMPRSS2 (112669156): transmembrane protease serine 2 [K09633; EC 3.4.21.122]
  ACE2 (112653200): angiotensin-converting enzyme 2 [K09708; EC 3.4.17.23]
  CXCL8 (112652282): interleukin-8 [K10030]
  TLR2 (112654591): toll-like receptor 2 isoform X2 [K10159]
  TLR4 (112650004): toll-like receptor 4 isoform X1 [K10160]
  TLR8 (112652913): toll-like receptor 8 [K10170]
  JAK1 (112647170): tyrosine-protein kinase JAK1 [K11217; EC 2.7.10.2]
  TYK2 (112666499): non-receptor tyrosine-protein kinase TYK2 isoform X1 [K11219; EC 2.7.10.2]
  STAT1 (112656324): signal transducer and activator of transcription 1-alpha/beta [K11220]
  STAT2 (112678012): signal transducer and activator of transcription 2 isoform X1 [K11221]
  ISG15 (112647030): ubiquitin-like protein ISG15 [K12159]
  RIGI (112649835): antiviral innate immune response receptor RIG-I [K12646; EC 5.6.2.6]
  IFIH1 (112674675): interferon-induced helicase C domain-containing protein 1 [K12647; EC 5.6.2.6]
  MAVS (112673652): mitochondrial antiviral-signaling protein [K12648]
  STING1 (112658963): stimulator of interferon genes protein [K12654]
  CXCL10 (112647088): C-X-C motif chemokine 10 [K12671]
  NLRP3 (112672706): NACHT, LRR and PYD domains-containing protein 3 isoform X1 [K12800]
  ADAR (112648962): double-stranded RNA-specific adenosine deaminase isoform X1 [K12968; EC 3.5.4.37]
  OAS1 (112676583): 2'-5'-oligoadenylate synthase 1 [K14216; EC 2.7.7.84]
  OAS3 (112676584): 2'-5'-oligoadenylate synthase 3 [K14216; EC 2.7.7.84]
  OAS2 (112676585): 2'-5'-oligoadenylate synthase 2 isoform X1 [K14216; EC 2.7.7.84]
  112655406: C-C motif chemokine 2 [K14624]
  MX2 (112669153): interferon-induced GTP-binding protein Mx2 isoform X1 [K14754]
  MX1 (112669154): interferon-induced GTP-binding protein Mx1 [K14754]
  EIF2AK2 (112664523): interferon-induced, double-stranded RNA-activated protein kinase isoform X1 [K16195; EC 2.7.11.1]
  CGAS (112658300): cyclic GMP-AMP synthase isoform X1 [K17834; EC 2.7.7.86]
  PRKCB (112640230): protein kinase C beta type isoform X1 [K19662; EC 2.7.11.13]
  PRKCG (112645036): protein kinase C gamma type [K19663; EC 2.7.11.13]
  CYBB (112655047): cytochrome b-245 heavy chain [K21421; EC 1.-.-.-]
